One subsystem of Gut microbiome atlas model msp_0436, a genome-scale metabolic model of Blautia obeum (metagenomic species pangenome msp_0436): 16 reactions.
The model file names no subsystems; reactions are grouped by the subsystem or pathway that their identifiers have in BiGG, VMH, KEGG or MetaCyc, so a group may be only a fragment of its pathway.

1. (R)-Mevalonate:NAD+ oxidoreductase (CoA-acetylating), EC 1.1.1.88
   2 NAD + CoA + Mevalonic acid <-> 2 NADH + 2 H+ + HMG-CoA  (cytosol)

2. ATP:(R)-5-phosphomevalonate phosphotransferase, EC 2.7.4.2
   ATP + 5-phosphomevalonate <-> ADP + 5-diphosphomevalonate  (cytosol)

3. ATP:(R)-5-diphosphomevalonate carboxy-lyase (dehydrating), EC 4.1.1.33
   ATP + 5-diphosphomevalonate -> ADP + Phosphate + CO2 + Isopentenyldiphosphate  (cytosol)

4. Isopentenyl-diphosphate delta3-delta2-isomerase, EC 5.3.3.2
   Isopentenyldiphosphate <-> DMAPP  (cytosol)

5. Dimethylallyl-diphosphate:isopentenyl-diphosphate, EC 2.5.1.1, 2.5.1.10, 2.5.1.29
   Isopentenyldiphosphate + DMAPP -> PPi + Geranyldiphosphate  (cytosol)

6. Geranyl-diphosphate:isopentenyl-diphosphate geranyltrans-transferase, EC 2.5.1.1, 2.5.1.10, 2.5.1.29
   Isopentenyldiphosphate + Geranyldiphosphate -> PPi + Farnesyldiphosphate  (cytosol)

7. trans,trans-Farnesyl-diphosphate:isopentenyl-diphosphate, EC 2.5.1.29
   Isopentenyldiphosphate + Farnesyldiphosphate -> PPi + Geranylgeranyl diphosphate  (cytosol)

8. decaprenyl synthase, EC 2.5.1.91
   7 Isopentenyldiphosphate + Farnesyldiphosphate -> 7 PPi + all trans Decaprenyl diphosphate  (cytosol)

9. di-trans,poly-cis-Decaprenyl-diphosphate:isopentenyl-diphosphate, EC 2.5.1.31
   7 Isopentenyldiphosphate + trans,trans,cis-Geranylgeranyl diphosphate -> 7 PPi + Bactoprenyl diphosphate  (cytosol)

10. CTP: 2-C-Methyl-D-erythritol 4-phosphate cytidylyltransferase, EC 2.7.7.60
   CTP + 2-C-methyl-D-erythritol4-phosphate <-> PPi + 4--cytidine5-diphospho-2-C-methyl-D-erythritol  (cytosol)

11. ATP: 4-(Cytidine 5'-diphospho)-2-C-methyl-D-erythritol, EC 2.7.1.148
   ATP + 4--cytidine5-diphospho-2-C-methyl-D-erythritol <-> ADP + 2-phospho-4--cytidine5-diphospho-2-C-methyl-D-erythritol  (cytosol)

12. 2-Phospho-4-(cytidine 5'-diphospho)-2-C-methyl-D-erythritol, EC 4.6.1.12
   CMP + 2-C-methyl-D-erythritol2-4-cyclodiphosphate -> 2-phospho-4--cytidine5-diphospho-2-C-methyl-D-erythritol  (cytosol)

13. 1-Deoxy-D-xylulose-5-phosphate isomeroreductase, EC 1.1.1.267
   NADP + 2-C-methyl-D-erythritol4-phosphate <-> NADPH + H+ + 1-deoxy-D-xylulose5-phosphate  (cytosol)

14. (E)-4-hydroxy-3-methylbut-2-en-1-yl-diphosphate:oxidized ferredoxinoxidoreductase (hydrating), EC 1.17.7.1
   2-C-methyl-D-erythritol2-4-cyclodiphosphate + 2 Reducedferredoxin <-> H2O + 1-Hydroxy-2-methyl-2-butenyl 4-diphosphate + 2 Oxidizedferredoxin  (cytosol)

15. isopentenyl-diphosphate:NAD(P)+ oxidoreductase, EC 1.17.1.2
   NADPH + H+ + 1-Hydroxy-2-methyl-2-butenyl 4-diphosphate -> H2O + NADP + Isopentenyldiphosphate  (cytosol)

16. 1-hydroxy-2-methyl-2-(E)-butenyl 4-diphosphate reductase (dmpp), EC 1.17.1.2
   NADH + H+ + 1-Hydroxy-2-methyl-2-butenyl 4-diphosphate -> H2O + NAD + DMAPP  (cytosol)

Subsystem: Terpenoid backbone biosynthesis